One carbon pool by folate in Streptococcus mutans UA159
Subsystem of KBase model GCF_000007465.2, a genome-scale metabolic model of Streptococcus mutans UA159. It holds 8 reactions and 5 genes.
The model file names no subsystems; reactions are grouped by the subsystem or pathway that their identifiers have in BiGG, VMH, KEGG or MetaCyc, so a group may be only a fragment of its pathway.

1. 5-methyltetrahydrofolate:NADP+ oxidoreductase (rxn00910_c0), EC 1.5.1.20
   NADP + 5-Methyltetrahydrofolate <=> NADPH + H+ + 5-10-Methylenetetrahydrofolate  (cytosol)
   Genes: SMU_874

2. 5,10-methylenetetrahydrofolate:NADP+ oxidoreductase (rxn00907_c0), EC 1.5.1.5
   NADP + 5-10-Methylenetetrahydrofolate <=> NADPH + 5-10-Methenyltetrahydrofolate  (cytosol)
   Genes: SMU_572

3. 5,10-Methenyltetrahydrofolate 5-hydrolase(decyclizing) (rxn01211_c0), EC 3.5.4.9
   H2O + 5-10-Methenyltetrahydrofolate <=> H+ + 10-Formyltetrahydrofolate  (cytosol)
   Genes: SMU_1073 or SMU_572

4. Formate:tetrahydrofolate ligase (ADP-forming) (rxn00690_c0), EC 6.3.4.3
   ATP + Formate + Tetrahydrofolate <=> ADP + Phosphate + 10-Formyltetrahydrofolate  (cytosol)
   Genes: SMU_1073

5. 5-methyltetrahydrofolate:NAD+ oxidoreductase (rxn04954_c0), EC 1.5.1.20
   NAD + 5-Methyltetrahydrofolate <=> NADH + H+ + 5-10-Methylenetetrahydrofolate  (cytosol)
   Genes: SMU_874

6. 5-Formyltetrahydrofolate cyclo-ligase (ADP-forming) (rxn01653_c0), EC 6.3.3.2
   ATP + 5-Formyltetrahydrofolate => ADP + Phosphate + 5-10-Methenyltetrahydrofolate  (cytosol)
   Genes: SMU_320

7. 5,6,7,8-Tetrahydrofolate:NADP+ oxidoreductase (rxn00686_c0), EC 1.5.1.3
   NADP + Tetrahydrofolate <=> NADPH + H+ + Dihydrofolate  (cytosol)
   Genes: SMU_947

8. Dihydrofolate:NADP+ oxidoreductase (rxn01602_c0), EC 1.5.1.3
   NADP + Dihydrofolate <=> NADPH + H+ + Folate  (cytosol)
   Genes: SMU_947

Genes: SMU_874, SMU_572, SMU_1073, SMU_320, SMU_947